AGORA2 Streptococcus mutans SA41: Valine, leucine, and isoleucine metabolism
Organism: Streptococcus mutans SA41
27 reactions and 21 genes.

1. acyl-CoA dehydrogenase (Isobutiryl-CoA) (ACOADH2), EC 1.3.8.1
   2 isobutyryl-CoA(4-) + O2 -> 2 2-Methylprop-2-enoyl-CoA + 2 H2O  (cytosol)
   Genes: SMU104_RS06270
   MetaNetX MNXR428

2. dihydroxy-acid dehydratase (2,3-dihydroxy-3-methylbutanoate) (DHAD1), EC 4.2.1.9
   (R)-2,3-Dihydroxy-3-methylbutanoate -> 3-methyl-2-oxobutanoate + H2O  (cytosol)
   Genes: 857103.3.909.peg
   MetaNetX MNXR68691

3. 3-methyl-2-oxobutanoate synthase (3MOBS), EC 2.3.3.13, 4.1.3.12
   3-Carboxy-3-hydroxy-4-methylpentanoate + CoA + H+ <-> 3-methyl-2-oxobutanoate + Acetyl-CoA + H2O  (cytosol)
   Genes: 857103.3.1810.peg
   MetaNetX MNXR3135

4. Valine Transaminase (VALTA), EC 2.6.1.42, 2.6.1.6
   2-Oxoglutarate + L-valine <-> 3-methyl-2-oxobutanoate + L-glutamate  (cytosol)
   Genes: 857103.3.1670_18.peg
   KEGG R01214; MetaNetX MNXR96230

5. Isoleucine Transaminase (ILETA), EC 2.6.1.42
   2-Oxoglutarate + L-isoleucine <-> 3-methyl-2-oxopentanoate + L-glutamate  (cytosol)
   Genes: 857103.3.1670_18.peg
   Rhea 24804; KEGG R02199; MetaNetX MNXR96228

6. 2-oxoisovalerate dehydrogenase (acylating; 3-methyl-2-oxopentanoate) (OIVD3), EC 1.2.1.25
   3-methyl-2-oxopentanoate + CoA + NAD+ -> 2-methylbutanoyl-CoA(4-) + CO2 + NADH  (cytosol)
   MetaNetX MNXR79602

7. (S)-2-methylbutanoyl-CoA:oxygen 2,3-oxidoreductase (ACOAD20), EC 1.3.8.1
   2 2-methylbutanoyl-CoA(4-) + O2 -> 2 2-methylcrotonoyl-CoA(4-) + 2 H2O  (cytosol)
   Genes: SMU104_RS06270
   MetaNetX MNXR79601

8. Leucine Transaminase (LEUTA), EC 2.6.1.42, 2.6.1.6, 2.6.1.67
   2-Oxoglutarate + L-leucine <-> 4-methyl-2-oxopentanoate + L-glutamate  (cytosol)
   Genes: 857103.3.1670_18.peg
   Rhea 18324; KEGG R01090; MetaNetX MNXR96229

9. 2-oxoisovalerate dehydrogenase (acylating; 4-methyl-2-oxopentaoate) (OIVD1r), EC 1.2.1.25
   4-methyl-2-oxopentanoate + CoA + NAD+ <-> CO2 + Isovaleryl-CoA + NADH  (cytosol)
   MetaNetX MNXR3955

10. (2R,3S)-3-methylmalate:NAD+ oxidoreductase (IPMD2)
   D-erythro-3-Methylmalate + NAD+ -> 2-Oxobutanoate + CO2 + NADH  (cytosol)
   Genes: 857103.3.1809.peg

11. (S)-2-Aceto-2-hydroxybutanoate pyruvate-lyase (carboxylating) (ACHBPL), EC 2.2.1.6
   2-Oxobutanoate + Hydroxy ethyl Thiamin diphosphate <-> (S)-2-Aceto-2-hydroxybutanoate + Thiamine diphosphate  (cytosol)
   Genes: 857103.3.754_6.peg or 857103.3.755_7.peg
   MetaNetX MNXR79679

12. (S)-2-Aceto-2-hydroxybutanoate isomerase (2AHBUTI), EC 1.1.1.86, 5.4.99.3
   (S)-2-Aceto-2-hydroxybutanoate <-> (R)-3-Hydroxy-3-methyl-2-oxopentanoate  (cytosol)
   Genes: (SMU104_RS05690 or ilvC [WP_002262760.1]) or (ilvC [WP_002262760.1] or SMU104_RS05690)
   MetaNetX MNXR76597

13. (R)-2,3-Dihydroxy-3-methylpentanoate:NADP+ oxidoreductase (23DHMPO), EC 1.1.1.86
   (R)-2,3-Dihydroxy-3-methylpentanoate + NADP+ <-> (R)-3-Hydroxy-3-methyl-2-oxopentanoate + H+ + NADPH  (cytosol)
   Genes: (SMU104_RS05690 or ilvC [WP_002262760.1]) or (ilvC [WP_002262760.1] or SMU104_RS05690)
   MetaNetX MNXR83171

14. ketol-acid reductoisomerase (2-Acetolactate) (KARA2), EC 1.1.1.86
   (S)-2-Aceto-2-hydroxybutanoate + H+ + NADPH <-> (R)-2,3-Dihydroxy-3-methylpentanoate + NADP+  (cytosol)
   Genes: 857103.3.756.peg

15. Dihydroxy-acid dehydratase (2,3-dihydroxy-3-methylpentanoate) (DHAD2), EC 4.2.1.9
   (R)-2,3-Dihydroxy-3-methylpentanoate -> 3-methyl-2-oxopentanoate + H2O  (cytosol)
   Genes: 857103.3.909.peg
   MetaNetX MNXR79704

16. pyruvatethiamin diphosphate acetaldehydetransferase (ACLS_a), EC 2.2.1.6
   H+ + Pyruvate + Thiamine diphosphate -> CO2 + Hydroxy ethyl Thiamin diphosphate  (cytosol)
   Genes: (SMU104_RS05700 and (SMU104_RS05695 or ilvN [WP_002262761.1])) or SMU104_RS03980 or (SMU104_RS03850 and SMU104_RS03845) or (WP_002267190.1 or I6L88_RS07820 [WP_002262762.1])
   MetaNetX MNXR73600

17. 2-Acetolactate pyruvate-lyase (carboxylating) (ACLS_b), EC 2.2.1.6
   (S)-2-Acetolactate + Thiamine diphosphate <-> Hydroxy ethyl Thiamin diphosphate + Pyruvate  (cytosol)
   Genes: 857103.3.754_6.peg or 857103.3.755_7.peg
   MetaNetX MNXR70454

18. acetolactate synthase (ACLS), EC 2.2.1.6
   H+ + 2 Pyruvate -> (S)-2-Acetolactate + CO2  (cytosol)
   Genes: WP_002267190.1 or I6L88_RS07820 [WP_002262762.1]
   MetaNetX MNXR68259

19. (S)-2-Acetolactate isomerase (ALACI), EC 5.4.99.3, 1.1.1.86
   (S)-2-Acetolactate <-> 2-Oxo-3-hydroxyisovalerate  (cytosol)
   Genes: 857103.3.756.peg
   MetaNetX MNXR74397

20. ketol-acid reductoisomerase (2,3-dihydroxy-3-methylbutanoate) (KARA3), EC 1.1.1.86
   (R)-2,3-Dihydroxy-3-methylbutanoate + NADP+ <-> 2-Oxo-3-hydroxyisovalerate + H+ + NADPH  (cytosol)
   Genes: 857103.3.756.peg
   MetaNetX MNXR74267

21. ketol-acid reductoisomerase (2,3-dihydroxy-3-methylbutanoate) (KARA1), EC 1.1.1.86
   (R)-2,3-Dihydroxy-3-methylbutanoate + NADP+ <-> (S)-2-Acetolactate + H+ + NADPH  (cytosol)
   Genes: 857103.3.756.peg
   MetaNetX MNXR69294

22. Lipoamide synthase (LPAMS), EC 1.2.4.1
   S-Acetyldihydrolipoamide + Thiamine diphosphate -> Hydroxy ethyl Thiamin diphosphate + lipoamide  (cytosol)
   Genes: SMU104_RS03850 and SMU104_RS03845
   MetaNetX MNXR79609

23. 3-isopropylmalate dehydrogenase (EC 1.1.1.85) (IPMDr)
   3-Carboxy-2-hydroxy-4-methylpentanoate + NAD+ <-> 3-Carboxy-4-methyl-2-oxopentanoate + H+ + NADH  (cytosol)
   Genes: 857103.3.1809.peg
   MetaNetX MNXR3132

24. 2-Oxo-4-methyl-3-carboxypentanoate decarboxylation (OMCDC), EC 1.1.1.85
   3-Carboxy-4-methyl-2-oxopentanoate + H+ -> 4-methyl-2-oxopentanoate + CO2  (cytosol)
   MetaNetX MNXR3962

25. 3-isopropylmalate dehydratase (IPPMIa), EC 4.2.1.33
   3-Carboxy-2-hydroxy-4-methylpentanoate <-> 2-Isopropylmaleate + H2O  (cytosol)
   Genes: 857103.3.1807_16.peg or 857103.3.1808_15.peg
   MetaNetX MNXR3134

26. 2-isopropylmalate hydratase (IPPMIb), EC 4.2.1.33
   2-Isopropylmaleate + H2O <-> 3-Carboxy-3-hydroxy-4-methylpentanoate  (cytosol)
   Genes: 857103.3.1807_16.peg or 857103.3.1808_15.peg
   MetaNetX MNXR3133

27. (2R,3S)-2-methylmalyl-CoA hydro-lyase (2-methylfumaryl-CoA-forming) (MMCOAHL)
   L-erythro-3-Methylmalyl-CoA <-> H2O + H+ + Mesaconyl-CoA  (cytosol)
   Genes: WP_002266868.1